One subsystem of Lactobacillus sakei strain FBL1 (Tjmoutinho/Lactobacillus), a genome-scale metabolic model of Latilactobacillus sakei: 3 reactions and 3 genes.
The model file names no subsystems; reactions are grouped by the subsystem or pathway that their identifiers have in BiGG, VMH, KEGG or MetaCyc, so a group may be only a fragment of its pathway.

1. N-Formyl-L-aspartate amidohydrolase, EC 3.5.1.15, 3.5.1.8
   H2O + N-Formyl-L-aspartate <=> L-Aspartate + Formate  (cytosol)
   Genes: 1599_._19_._peg_._735

2. N-Formimino-L-glutamate formiminohydrolase, EC 3.5.3.8
   L-Glutamate + Formamide => H2O + N-Formimino-L-glutamate  (cytosol)
   Genes: 1599_._19_._peg_._1526

3. 5-Formiminotetrahydrofolate:L-glutamate N-formiminotransferase, EC 2.1.2.5
   L-Glutamate + 5-Formiminotetrahydrofolate <=> Tetrahydrofolate + N-Formimino-L-glutamate  (cytosol)
   Genes: 1599_._19_._peg_._1501

Subsystem: Histidine metabolism